Pathway: Ascorbate and aldarate metabolism - Mycobacterium canettii CIPT 140070010
KEGG pathway mcx00053
Organism: Mycobacterium canettii CIPT 140070010 (Prokaryotes > Bacteria > Actinomycetota > Mycobacterium)
The steps and any description are KEGG's general ones. This genome's genes are matched to them by orthology.
Class: Metabolism > Carbohydrate metabolism

Reactions:
* UDP-glucose => UDP-glucuronate. UDP-glucose + H2O + 2 NAD+ <=> UDP-glucuronate + 2 NADH + 2 H+ (R00286, EC 1.1.1.22). Catalysed by UDPglucose 6-dehydrogenase: rkpK (BN42_20052).
* D-Glucuronolactone <=> D-Glucarate. D-Glucuronolactone + NAD+ + 2 H2O <=> D-Glucarate + NADH + H+ (R02957, EC 1.2.1.3). Catalysed by aldehyde dehydrogenase (NAD+): BN42_10267, BN42_10186, aldA (BN42_20527).
* 2,5-Dioxopentanoate <=> 2-Oxoglutarate. 2,5-Dioxopentanoate + NADP+ + H2O <=> 2-Oxoglutarate + NADPH + H+ (R00264, EC 1.2.1.3). Catalysed by aldehyde dehydrogenase (NAD+): BN42_10267, BN42_10186, aldA.
